A KEGG organism pathway
Organism: Cupriavidus nantongensis (Prokaryotes > Bacteria > Betaproteobacteria > Cupriavidus)
The steps and any description are KEGG's general ones. This genome's genes are matched to them by orthology.

Reaction sequence 1:
1. Pyruvate => (S)-2-Acetolactate. (S)-2-Acetolactate + CO2 <=> 2 Pyruvate (R00226, EC 2.2.1.6). Catalysed by acetolactate synthase I/II/III large subunit: A2G96_06185, A2G96_14620, A2G96_22960, A2G96_23640; acetolactate synthase I/III small subunit: A2G96_06190.
2. (S)-2-Acetolactate <=> 3-Hydroxy-3-methyl-2-oxobutanoic acid (R05071, EC 1.1.1.86). Catalysed by ketol-acid reductoisomerase: A2G96_06195.
3. 3-Hydroxy-3-methyl-2-oxobutanoic acid => (R)-2,3-Dihydroxy-3-methylbutanoate. (R)-2,3-Dihydroxy-3-methylbutanoate + NADP+ <=> 3-Hydroxy-3-methyl-2-oxobutanoic acid + NADPH + H+ (R04440, EC 1.1.1.86). Catalysed by ketol-acid reductoisomerase: A2G96_06195.
  Alternative to steps 2-3: (S)-2-Acetolactate => (R)-2,3-Dihydroxy-3-methylbutanoate. (R)-2,3-Dihydroxy-3-methylbutanoate + NADP+ <=> (S)-2-Acetolactate + NADPH + H+ (R04439, EC 1.1.1.86). Catalysed by ketol-acid reductoisomerase: A2G96_06195.
4. (R)-2,3-Dihydroxy-3-methylbutanoate => 3-Methyl-2-oxobutanoic acid. (R)-2,3-Dihydroxy-3-methylbutanoate <=> 3-Methyl-2-oxobutanoic acid + H2O (R04441, EC 4.2.1.9). Catalysed by dihydroxy-acid dehydratase: A2G96_18665, A2G96_22405.
5. 3-Methyl-2-oxobutanoic acid <=> L-Valine. L-Valine + 2-Oxoglutarate <=> 3-Methyl-2-oxobutanoic acid + L-Glutamate (R01214, EC 2.6.1.42). Catalysed by branched-chain amino acid aminotransferase: A2G96_03965, A2G96_10570.
6. New starting compound: 2-Oxobutanoate => (S)-2-Aceto-2-hydroxybutanoate. Pyruvate + 2-Oxobutanoate <=> (S)-2-Aceto-2-hydroxybutanoate + CO2 (R08648, EC 2.2.1.6). Catalysed by acetolactate synthase I/II/III large subunit: A2G96_06185, A2G96_14620, A2G96_22960, A2G96_23640; acetolactate synthase I/III small subunit: A2G96_06190.
7. (S)-2-Aceto-2-hydroxybutanoate <=> (R)-3-Hydroxy-3-methyl-2-oxopentanoate (R05069, EC 1.1.1.86). Catalysed by ketol-acid reductoisomerase: A2G96_06195.
8. (R)-3-Hydroxy-3-methyl-2-oxopentanoate => (R)-2,3-Dihydroxy-3-methylpentanoate. (R)-2,3-Dihydroxy-3-methylpentanoate + NADP+ <=> (R)-3-Hydroxy-3-methyl-2-oxopentanoate + NADPH + H+ (R05068, EC 1.1.1.86). Catalysed by ketol-acid reductoisomerase: A2G96_06195.
9. (R)-2,3-Dihydroxy-3-methylpentanoate => (S)-3-Methyl-2-oxopentanoic acid. (R)-2,3-Dihydroxy-3-methylpentanoate <=> (S)-3-Methyl-2-oxopentanoic acid + H2O (R05070, EC 4.2.1.9). Catalysed by dihydroxy-acid dehydratase: A2G96_18665, A2G96_22405.
10. (S)-3-Methyl-2-oxopentanoic acid <=> L-Isoleucine. L-Isoleucine + 2-Oxoglutarate <=> (S)-3-Methyl-2-oxopentanoic acid + L-Glutamate (R02199, EC 2.6.1.42). Catalysed by branched-chain amino acid aminotransferase: A2G96_03965, A2G96_10570.

Reaction sequence 2:
1. Oxaloacetate + Acetyl-CoA => Citrate. Citrate + CoA <=> Acetyl-CoA + H2O + Oxaloacetate (R00351, EC 2.3.3.1, 2.3.3.5). Catalysed by citrate synthase: A2G96_03470, A2G96_04610, gltA (A2G96_16370), A2G96_22080, A2G96_29235, A2G96_30575; 2-methylcitrate synthase: A2G96_12245, A2G96_16415.
2. Citrate => Isocitrate. Citrate <=> cis-Aconitate + H2O (R01325, EC 4.2.1.3). Catalysed by aconitate hydratase A / 2-methylisocitrate dehydratase: acnA (A2G96_16425). Then: Isocitrate <=> cis-Aconitate + H2O (R01900, EC 4.2.1.3). Catalysed by aconitate hydratase A / 2-methylisocitrate dehydratase: acnA. Alternatively: Citrate <=> Isocitrate (R01324, EC 4.2.1.3). Catalysed by aconitate hydratase A / 2-methylisocitrate dehydratase: acnA.
3. Isocitrate => 2-Oxoglutarate. Isocitrate + NADP+ <=> Oxalosuccinate + NADPH + H+ (R01899, EC 1.1.1.42). Catalysed by isocitrate dehydrogenase: A2G96_19135, A2G96_24335. Then: Oxalosuccinate <=> 2-Oxoglutarate + CO2 (R00268, EC 1.1.1.42). Catalysed by isocitrate dehydrogenase: A2G96_19135, A2G96_24335. Alternatively: Isocitrate + NADP+ <=> 2-Oxoglutarate + CO2 + NADPH + H+ (R00267, EC 1.1.1.42). Catalysed by isocitrate dehydrogenase: A2G96_19135, A2G96_24335.

Reaction sequence 3:
1. L-Glutamate => N-Acetyl-L-glutamate. Acetyl-CoA + L-Glutamate <=> CoA + N-Acetyl-L-glutamate (R00259, EC 2.3.1.1). Catalysed by amino-acid N-acetyltransferase: A2G96_02440; glutamate N-acetyltransferase / amino-acid N-acetyltransferase: argJ (A2G96_20130); amino-acid N-acetyltransferase: A2G96_15155.
2. N-Acetyl-L-glutamate => N-Acetyl-L-glutamate 5-phosphate. ATP + N-Acetyl-L-glutamate <=> ADP + N-Acetyl-L-glutamate 5-phosphate (R02649, EC 2.7.2.8). Catalysed by acetylglutamate kinase: A2G96_02120.
3. N-Acetyl-L-glutamate 5-phosphate => N-Acetyl-L-glutamate 5-semialdehyde. N-Acetyl-L-glutamate 5-semialdehyde + Orthophosphate + NADP+ <=> N-Acetyl-L-glutamate 5-phosphate + NADPH + H+ (R03443, EC 1.2.1.38). Catalysed by N-acetyl-gamma-glutamyl-phosphate reductase: A2G96_02185, A2G96_23135.
4. N-Acetyl-L-glutamate 5-semialdehyde => N-Acetylornithine. N-Acetylornithine + 2-Oxoglutarate <=> N-Acetyl-L-glutamate 5-semialdehyde + L-Glutamate (R02283, EC 2.6.1.11). Catalysed by acetylornithine/N-succinyldiaminopimelate aminotransferase: argD (A2G96_18975).
5. N-Acetylornithine => L-Ornithine. N-Acetylornithine + H2O <=> Acetate + L-Ornithine (R00669, EC 3.5.1.16). Catalysed by acetylornithine deacetylase: A2G96_10345. Alternatively: N-Acetylornithine + L-Glutamate <=> L-Ornithine + N-Acetyl-L-glutamate (R02282, EC 2.3.1.35). Catalysed by glutamate N-acetyltransferase / amino-acid N-acetyltransferase: argJ.

Reaction sequence 4:
1. 3-Methyl-2-oxobutanoic acid + Acetyl-CoA => alpha-Isopropylmalate. alpha-Isopropylmalate + CoA <=> Acetyl-CoA + 3-Methyl-2-oxobutanoic acid + H2O (R01213, EC 2.3.3.13). Catalysed by 2-isopropylmalate synthase: A2G96_06215, A2G96_31475.
2. alpha-Isopropylmalate => (2R,3S)-3-Isopropylmalate. alpha-Isopropylmalate <=> 2-Isopropylmaleate + H2O (R03968, EC 4.2.1.33). Catalysed by 3-isopropylmalate/(R)-2-methylmalate dehydratase large subunit: A2G96_04630, A2G96_16340, A2G96_31335; 3-isopropylmalate/(R)-2-methylmalate dehydratase small subunit: A2G96_04635, A2G96_16335, A2G96_31330. Then: (2R,3S)-3-Isopropylmalate <=> 2-Isopropylmaleate + H2O (R04001, EC 4.2.1.33). Catalysed by 3-isopropylmalate/(R)-2-methylmalate dehydratase large subunit: A2G96_04630, A2G96_16340, A2G96_31335; 3-isopropylmalate/(R)-2-methylmalate dehydratase small subunit: A2G96_04635, A2G96_16335, A2G96_31330.
3. (2R,3S)-3-Isopropylmalate => 4-Methyl-2-oxopentanoate. (2R,3S)-3-Isopropylmalate + NAD+ <=> (2S)-2-Isopropyl-3-oxosuccinate + NADH + H+ (R04426, EC 1.1.1.85). Catalysed by 3-isopropylmalate dehydrogenase: A2G96_16330, A2G96_22045. Then: 4-Methyl-2-oxopentanoate + CO2 <=> (2S)-2-Isopropyl-3-oxosuccinate (R01652). Non-enzymatic.

Reaction sequence 5 (genes listed for only part of it):
1. Pyruvate => (R)-2-Methylmalate. Reaction R07399. No gene is listed for this step.
2. (R)-2-Methylmalate => 2-Methylmaleate. (R)-2-Methylmalate <=> 2-Methylmaleate + H2O (R03896, EC 4.2.1.35). Catalysed by 3-isopropylmalate/(R)-2-methylmalate dehydratase large subunit: A2G96_04630, A2G96_16340, A2G96_31335; 3-isopropylmalate/(R)-2-methylmalate dehydratase small subunit: A2G96_04635, A2G96_16335, A2G96_31330.
3. 2-Methylmaleate => D-erythro-3-Methylmalate. 2-Methylmaleate + H2O <=> D-erythro-3-Methylmalate (R03898, EC 4.2.1.35). Catalysed by 3-isopropylmalate/(R)-2-methylmalate dehydratase large subunit: A2G96_04630, A2G96_16340, A2G96_31335; 3-isopropylmalate/(R)-2-methylmalate dehydratase small subunit: A2G96_04635, A2G96_16335, A2G96_31330.
4. D-erythro-3-Methylmalate => 2-Oxobutanoate. 2-Oxobutanoate + CO2 + NADH + H+ <=> D-erythro-3-Methylmalate + NAD+ (R00994, EC 1.1.1.85). Catalysed by 3-isopropylmalate dehydrogenase: A2G96_16330, A2G96_22045.

Further reactions:
  L-Aspartate => 4-Phospho-L-aspartate. ATP + L-Aspartate <=> ADP + 4-Phospho-L-aspartate (R00480, EC 2.7.2.4). Catalysed by aspartate kinase: A2G96_07140.
  4-Phospho-L-aspartate => L-Aspartate 4-semialdehyde. L-Aspartate 4-semialdehyde + Orthophosphate + NADP+ <=> 4-Phospho-L-aspartate + NADPH + H+ (R02291, EC 1.2.1.11). Catalysed by aspartate-semialdehyde dehydrogenase: A2G96_16325.
  2-Oxoglutarate <=> L-Glutamate. L-Alanine + 2-Oxoglutarate <=> Pyruvate + L-Glutamate (R00258, EC 2.6.1.2). Catalysed by alanine-synthesizing transaminase: A2G96_14790.
  2-Oxoglutarate => Succinyl-CoA. 2-Oxoglutarate + CoA + NAD+ <=> Succinyl-CoA + CO2 + NADH + H+ (R08549, EC 1.2.1.105). Catalysed by 2-oxoglutarate dehydrogenase E1 component: sucA (A2G96_15065); dihydrolipoyl dehydrogenase: A2G96_07565, A2G96_15055, A2G96_16645, A2G96_27265; 2-oxoglutarate dehydrogenase E2 component (dihydrolipoamide succinyltransferase): A2G96_15060.
  2-Oxoadipate => Glutaryl-CoA. 2-Oxoadipate + CoA + NAD+ <=> Glutaryl-CoA + CO2 + NADH + H+ (R01933, EC 1.2.1.-). Catalysed by dihydrolipoyl dehydrogenase: A2G96_07565, A2G96_15055, A2G96_16645, A2G96_27265; 2-oxoglutarate dehydrogenase E2 component (dihydrolipoamide succinyltransferase): A2G96_15060.
  2-Oxoadipate <=> L-2-Aminoadipate. L-2-Aminoadipate + 2-Oxoglutarate <=> 2-Oxoadipate + L-Glutamate (R01939, EC 2.6.1.39). Catalysed by 2-aminoadipate transaminase: A2G96_16500.
  Pyruvate => Acetyl-CoA. Pyruvate + CoA + NAD+ <=> Acetyl-CoA + CO2 + NADH + H+ (R00209, EC 1.2.1.104). Catalysed by pyruvate dehydrogenase E1 component: aceE (A2G96_07550), A2G96_30560; dihydrolipoyl dehydrogenase: A2G96_07565, A2G96_15055, A2G96_16645, A2G96_27265; pyruvate dehydrogenase E2 component (dihydrolipoyllysine-residue acetyltransferase): A2G96_07555, A2G96_16655, A2G96_31800.
  3-Methyl-2-oxobutanoic acid => 2-Methylpropanoyl-CoA. 3-Methyl-2-oxobutanoic acid + CoA + NAD+ <=> 2-Methylpropanoyl-CoA + CO2 + NADH + H+ (R01210, EC 1.2.1.25). Catalysed by 2-oxoisovalerate dehydrogenase E1 component subunit alpha: A2G96_29365; 2-oxoisovalerate dehydrogenase E1 component subunit beta: A2G96_29370; dihydrolipoyl dehydrogenase: A2G96_07565, A2G96_15055, A2G96_16645, A2G96_27265; 2-oxoisovalerate dehydrogenase E2 component (dihydrolipoyl transacylase): A2G96_29375.
  2-Oxobutanoate <=> (S)-2-Aminobutanoate. (S)-2-Aminobutanoate + 2-Oxoglutarate <=> 2-Oxobutanoate + L-Glutamate (R10991, EC 2.6.1.42). Catalysed by branched-chain amino acid aminotransferase: A2G96_03965, A2G96_10570.
  (S)-3-Methyl-2-oxopentanoic acid => (S)-2-Methylbutanoyl-CoA. (S)-3-Methyl-2-oxopentanoic acid + CoA + NAD+ <=> (S)-2-Methylbutanoyl-CoA + CO2 + NADH + H+ (R03171, EC 1.2.1.25). Catalysed by 2-oxoisovalerate dehydrogenase E1 component subunit alpha: A2G96_29365; 2-oxoisovalerate dehydrogenase E1 component subunit beta: A2G96_29370; dihydrolipoyl dehydrogenase: A2G96_07565, A2G96_15055, A2G96_16645, A2G96_27265; 2-oxoisovalerate dehydrogenase E2 component (dihydrolipoyl transacylase): A2G96_29375.
  alpha-Isopropylmalate => (2R,3S)-3-Isopropylmalate. (2R,3S)-3-Isopropylmalate <=> alpha-Isopropylmalate (R10170, EC 4.2.1.33). Catalysed by 3-isopropylmalate/(R)-2-methylmalate dehydratase large subunit: A2G96_04630, A2G96_16340, A2G96_31335; 3-isopropylmalate/(R)-2-methylmalate dehydratase small subunit: A2G96_04635, A2G96_16335, A2G96_31330.
  (2R,3S)-3-Isopropylmalate => 4-Methyl-2-oxopentanoate. (2R,3S)-3-Isopropylmalate + NAD+ <=> 4-Methyl-2-oxopentanoate + CO2 + NADH + H+ (R10052, EC 1.1.1.85). Catalysed by 3-isopropylmalate dehydrogenase: A2G96_16330, A2G96_22045.
  4-Methyl-2-oxopentanoate <=> L-Leucine. L-Leucine + 2-Oxoglutarate <=> 4-Methyl-2-oxopentanoate + L-Glutamate (R01090, EC 2.6.1.42). Catalysed by branched-chain amino acid aminotransferase: A2G96_03965, A2G96_10570.
  4-Methyl-2-oxopentanoate => 3-Methylbutanoyl-CoA. 4-Methyl-2-oxopentanoate + CoA + NAD+ <=> 3-Methylbutanoyl-CoA + CO2 + NADH + H+ (R01651, EC 1.2.1.25). Catalysed by 2-oxoisovalerate dehydrogenase E1 component subunit alpha: A2G96_29365; 2-oxoisovalerate dehydrogenase E1 component subunit beta: A2G96_29370; dihydrolipoyl dehydrogenase: A2G96_07565, A2G96_15055, A2G96_16645, A2G96_27265; 2-oxoisovalerate dehydrogenase E2 component (dihydrolipoyl transacylase): A2G96_29375.
  L-Alanine <=> Pyruvate. L-Alanine + Glyoxylate <=> Pyruvate + Glycine (R00369, EC 2.6.1.44, 2.6.1.-). Catalysed by alanine-glyoxylate transaminase / serine-glyoxylate transaminase / serine-pyruvate transaminase: A2G96_27940; 2-aminoadipate transaminase: A2G96_16500.
  2-(2'-Methylthio)ethylmalic acid <=> 3-(2'-Methylthio)ethylmalic acid (R08620, EC 4.2.1.170). Catalysed by 3-isopropylmalate/(R)-2-methylmalate dehydratase large subunit: A2G96_04630, A2G96_16340, A2G96_31335.
  Links 2-Oxo-5-methylthiopentanoic acid and Homomethionine. 2-Oxo-5-methylthiopentanoic acid + L-Amino acid <=> Homomethionine + 2-Oxo acid (R08622, EC 2.6.1.-). Catalysed by branched-chain amino acid aminotransferase: A2G96_03965, A2G96_10570.
  2-(3'-Methylthio)propylmalic acid <=> 3-(3'-Methylthio)propylmalic acid (R08624, EC 4.2.1.170). Catalysed by 3-isopropylmalate/(R)-2-methylmalate dehydratase large subunit: A2G96_04630, A2G96_16340, A2G96_31335.
  Links 2-Oxo-6-methylthiohexanoic acid and Dihomomethionine. 2-Oxo-6-methylthiohexanoic acid + L-Amino acid <=> Dihomomethionine + 2-Oxo acid (R08626, EC 2.6.1.-). Catalysed by branched-chain amino acid aminotransferase: A2G96_03965, A2G96_10570.
  2-(4'-Methylthio)butylmalic acid <=> 3-(4'-Methylthio)butylmalic acid (R08628, EC 4.2.1.170). Catalysed by 3-isopropylmalate/(R)-2-methylmalate dehydratase large subunit: A2G96_04630, A2G96_16340, A2G96_31335.
  2-(5'-Methylthio)pentylmalic acid <=> 3-(5'-Methylthio)pentylmalic acid (R08634, EC 4.2.1.170). Catalysed by 3-isopropylmalate/(R)-2-methylmalate dehydratase large subunit: A2G96_04630, A2G96_16340, A2G96_31335.
  2-(6'-Methylthio)hexylmalic acid <=> 3-(6'-Methylthio)hexylmalic acid (R08641, EC 4.2.1.170). Catalysed by 3-isopropylmalate/(R)-2-methylmalate dehydratase large subunit: A2G96_04630, A2G96_16340, A2G96_31335.
  2-(7'-Methylthio)heptylmalic acid <=> 3-(7'-Methylthio)heptylmalic acid (R08645, EC 4.2.1.170). Catalysed by 3-isopropylmalate/(R)-2-methylmalate dehydratase large subunit: A2G96_04630, A2G96_16340, A2G96_31335.

The pathway described above: 2-Oxocarboxylic acid metabolism - Cupriavidus nantongensis
KEGG pathway cnan01210
Class: Pathway map

Modules complete in this genome:
  Valine/isoleucine biosynthesis, pyruvate => valine / 2-oxobutanoate => isoleucine (M00019)
  Ornithine biosynthesis, glutamate => ornithine (M00028)
  Citrate cycle, first carbon oxidation, oxaloacetate => 2-oxoglutarate (M00010)
  Citrate cycle, second carbon oxidation, 2-oxoglutarate => oxaloacetate (M00011)
  Leucine biosynthesis, 2-oxoisovalerate => 2-oxoisocaproate (M00432)
  Pyruvate oxidation, pyruvate => acetyl-CoA (M00307)
